KB1 (AGStecher/OMM12-Resource): fatty acid salvage
Organism: Enterococcus faecalis
52 reactions and 2 genes.

- CoA + 3-Oxoadipyl-CoA -> Acetyl-CoA + Succinyl-CoA in the cytosol. Succinyl-CoA:acetyl-CoA C-acyltransferase (EC 2.3.1.9, 2.3.1.16), encoded by QQR12065_1.
- Acetyl-CoA + Propionyl-CoA <-> CoA + 2-Methylacetoacetyl-CoA in the cytosol. acetyl-CoA:propanoyl-CoA 2-C-acetyltransferase (EC 2.3.1.9, 2.3.1.16), encoded by QQR12065_1.
- Acetyl-CoA + Butyryl-CoA <-> CoA + 3-Oxohexanoyl-CoA in the cytosol. butanoyl-CoA:acetyl-CoA C-butanoyltransferase (EC 2.3.1.9, 2.3.1.16), encoded by QQR12065_1.
- Acetyl-CoA + Octanoyl-CoA <-> CoA + 3-Oxodecanoyl-CoA in the cytosol. Octanoyl-CoA:acetyl-CoA C-acyltransferase (EC 2.3.1.9, 2.3.1.16), encoded by QQR12065_1.
- Acetyl-CoA + Myristoyl-CoA <-> CoA + 3-Oxopalmitoyl-CoA in the cytosol. myristoyl-CoA:acetylCoA C-myristoyltransferase (EC 2.3.1.9, 2.3.1.16), encoded by QQR12065_1.
- Acetyl-CoA + Decanoyl-CoA <-> CoA + 3-Oxododecanoyl-CoA in the cytosol. Decanoyl-CoA:acetyl-CoA C-acyltransferase (EC 2.3.1.9, 2.3.1.16), encoded by QQR12065_1.
- Acetyl-CoA + Hexanoyl-CoA <-> CoA + 3-Oxooctanoyl-CoA in the cytosol. Hexanoyl-CoA:acetyl-CoA C-acyltransferase (EC 2.3.1.9, 2.3.1.16), encoded by QQR12065_1.
- CoA + Benzoyl acetyl-CoA <-> H+ + Acetyl-CoA + Benzoyl-CoA in the cytosol. rxn03796 (EC 2.3.1.9, 2.3.1.16), encoded by QQR12065_1.
- Acetyl-CoA + Acyl-CoA <-> CoA + 3-Oxoacyl-CoA in the cytosol. Acyl-CoA:acetyl-CoA C-acyltransferase (EC 2.3.1.9, 2.3.1.16), encoded by QQR12065_1.
- Acetyl-CoA + Lauroyl-CoA <-> CoA + 3-Oxotetradecanoyl-CoA in the cytosol. Lauroyl-CoA:acetyl-CoA C-acyltransferase (EC 2.3.1.9, 2.3.1.16), encoded by QQR12065_1.
- Acetyl-CoA + OPC6-CoA <-> CoA + 3-Oxo-OPC8-CoA in the cytosol. rxn07681 (EC 2.3.1.9, 2.3.1.16), encoded by QQR12065_1.
- Acetyl-CoA + OPC4-CoA <-> CoA + 3-Oxo-OPC6-CoA in the cytosol. rxn07685 (EC 2.3.1.9, 2.3.1.16), encoded by QQR12065_1.
- Acetyl-CoA + (+)-7-Isojasmonic acid CoA <-> CoA + 3-Oxo-OPC4-CoA in the cytosol. rxn07689 (EC 2.3.1.9, 2.3.1.16), encoded by QQR12065_1.
- Acetyl-CoA + (4Z,7Z,10Z,13Z,16Z,19Z)-Docosahexaenoyl-CoA <-> CoA + (6Z,9Z,12Z,15Z,18Z,21Z)-3-Oxotetracosahexa-6,9,12,15,18,21-enoyl-CoA in the cytosol. rxn07727 (EC 2.3.1.9, 2.3.1.16), encoded by QQR12065_1.
- Acetyl-CoA + (4Z,7Z,10Z,13Z,16Z)-Docosapentaenoyl-CoA <-> CoA + (6Z,9Z,12Z,15Z,18Z)-3-Oxotetracosapenta-6,9,12,15,18-enoyl-CoA in the cytosol. rxn07743 (EC 2.3.1.9, 2.3.1.16), encoded by QQR12065_1.
- CoA + 7-Methyl-3-oxo-6-octenoyl-CoA <-> Acetyl-CoA + 5-Methylhex-4-enoyl-CoA in the cytosol. 7-methyl-3-oxo-6-octenoyl-CoA:acetyl-CoA C-acyltransferase (EC 2.3.1.9, 2.3.1.16), encoded by QQR12065_1.
- CoA + 5-Methyl-3-oxo-4-hexenoyl-CoA <-> H+ + Acetyl-CoA + Dimethylacryloyl-CoA in the cytosol. 3-methylcrotonyl-CoA:acetyl-CoA C-acyltransferase (EC 2.3.1.9, 2.3.1.16), encoded by QQR12065_1.
- ATP + CoA + Butyrate -> PPi + H+ + AMP + Butyryl-CoA in the cytosol. Butanoate:CoA ligase (AMP-forming) (EC 6.2.1.2, 6.2.1.3), encoded by QQR13478_1.
- ATP + CoA + Palmitate -> PPi + H+ + AMP + Palmitoyl-CoA in the cytosol. Palmitate:CoA ligase (AMP-forming) (EC 6.2.1.2, 6.2.1.3), encoded by QQR13478_1.
- CoA + 3alpha,7alpha-Dihydroxy-5beta-24-oxocholestanoyl-CoA -> Propionyl-CoA + Chenodeoxyglycocholoyl-CoA in the cytosol. acetyl-CoA C-acyltransferase, putative / 3-ketoacyl-CoA thiolase, putative (EC 2.3.1.9, 2.3.1.16), encoded by QQR12065_1.
- ATP + CoA + fa1 -> PPi + AMP + fa1coa in the cytosol. FACOAL140(ISO) (EC 6.2.1.2, 6.2.1.3), encoded by QQR13478_1.
- ATP + CoA + fa4 -> PPi + AMP + fa4coa in the cytosol. FACOAL150(anteiso) (EC 6.2.1.2, 6.2.1.3), encoded by QQR13478_1.
- ATP + CoA + fa3 -> PPi + AMP + fa3coa in the cytosol. FACOAL150(ISO) (EC 6.2.1.2, 6.2.1.3), encoded by QQR13478_1.
- ATP + CoA + fa6 -> PPi + AMP + fa6coa in the cytosol. FACOAL160(ISO) (EC 6.2.1.2, 6.2.1.3), encoded by QQR13478_1.
- ATP + CoA + fa12 -> PPi + AMP + fa12coa in the cytosol. FACOAL170(anteiso) (EC 6.2.1.2, 6.2.1.3), encoded by QQR13478_1.
- ATP + CoA + fa11 -> PPi + AMP + fa11coa in the cytosol. FACOAL170(ISO) (EC 6.2.1.2, 6.2.1.3), encoded by QQR13478_1.
- ATP + CoA + Myristic acid -> PPi + H+ + AMP + Myristoyl-CoA in the cytosol. acyl-coenzyme A ligase (EC 6.2.1.2, 6.2.1.3), encoded by QQR13478_1.
- ATP [cytosol] + CoA [cytosol] + H+ [extracellular space] + Decanoate [extracellular space] -> PPi [cytosol] + 2 H+ [cytosol] + AMP [cytosol] + Decanoyl-CoA [cytosol]. fatty-acid-CoA ligase (decanoate transport via vectoral Co-A coupling) (EC 6.2.1.2, 6.2.1.3), encoded by QQR13478_1.
- ATP [cytosol] + CoA [cytosol] + H+ [extracellular space] + ddca [extracellular space] -> PPi [cytosol] + 2 H+ [cytosol] + AMP [cytosol] + Lauroyl-CoA [cytosol]. fatty-acid-CoA ligase (dodecanoate transport via vectoral Co-A coupling) (EC 6.2.1.2, 6.2.1.3), encoded by QQR13478_1.
- ATP [cytosol] + CoA [cytosol] + H+ [extracellular space] + Myristic acid [extracellular space] -> PPi [cytosol] + 2 H+ [cytosol] + AMP [cytosol] + Myristoyl-CoA [cytosol]. fatty-acid-CoA ligase (tetradecanoate transport via vectoral Co-A coupling) (EC 6.2.1.2, 6.2.1.3), encoded by QQR13478_1.
- ATP [cytosol] + CoA [cytosol] + H+ [extracellular space] + tetradecenoate [extracellular space] -> PPi [cytosol] + H+ [cytosol] + AMP [cytosol] + Tetradecenoyl-CoA [cytosol]. fatty-acid-CoA ligase (tetradecenoate transport via vectoral Co-A coupling) (EC 6.2.1.2, 6.2.1.3), encoded by QQR13478_1.
- ATP [cytosol] + CoA [cytosol] + H+ [extracellular space] + Palmitate [extracellular space] -> PPi [cytosol] + 2 H+ [cytosol] + AMP [cytosol] + Palmitoyl-CoA [cytosol]. fatty-acid-CoA ligase (hexadecanoate transport via vectoral Co-A coupling) (EC 6.2.1.2, 6.2.1.3), encoded by QQR13478_1.
- ATP [cytosol] + CoA [cytosol] + H+ [extracellular space] + hexadecenoate [extracellular space] -> PPi [cytosol] + H+ [cytosol] + AMP [cytosol] + Hexadecenoyl-CoA [cytosol]. fatty-acid-CoA ligase (hexadecenoate transport via vectoral Co-A coupling) (EC 6.2.1.2, 6.2.1.3), encoded by QQR13478_1.
- ATP [cytosol] + CoA [cytosol] + H+ [extracellular space] + ocdca [extracellular space] -> PPi [cytosol] + 2 H+ [cytosol] + AMP [cytosol] + strcoa [cytosol]. fatty-acid-CoA ligase (octadecanoate transport via vectoral Co-A coupling) (EC 6.2.1.2, 6.2.1.3), encoded by QQR13478_1.
- ATP [cytosol] + CoA [cytosol] + H+ [extracellular space] + octadecenoate [extracellular space] -> PPi [cytosol] + H+ [cytosol] + AMP [cytosol] + Octadecenoyl-CoA [cytosol]. fatty-acid-CoA ligase (octadecenoate transport via vectoral Co-A coupling) (EC 6.2.1.2, 6.2.1.3), encoded by QQR13478_1.
- ATP [cytosol] + CoA [cytosol] + H+ [extracellular space] + Hexanoate [extracellular space] -> PPi [cytosol] + 2 H+ [cytosol] + AMP [cytosol] + Hexanoyl-CoA [cytosol]. fatty-acid-CoA ligase (hexanoate transport via vectoral Co-A coupling) (EC 6.2.1.2, 6.2.1.3), encoded by QQR13478_1.
- ATP [cytosol] + CoA [cytosol] + H+ [extracellular space] + octanoate [extracellular space] -> PPi [cytosol] + 2 H+ [cytosol] + AMP [cytosol] + Octanoyl-CoA [cytosol]. fatty-acid-CoA ligase (octanoate transport via vectoral Co-A coupling) (EC 6.2.1.2, 6.2.1.3), encoded by QQR13478_1.
- CoA + 3-Oxostearoyl-CoA -> H+ + Acetyl-CoA + Palmitoyl-CoA in the cytosol. 3-ketoacyl-CoA thiolase (EC 2.3.1.9, 2.3.1.16), encoded by QQR12065_1.
- ATP + CoA + octanoate -> PPi + H+ + AMP + Octanoyl-CoA in the cytosol. octanoyl-CoA ligase (EC 6.2.1.2, 6.2.1.3), encoded by QQR13478_1.
- ATP + CoA + octadecynoate -> PPi + AMP + Octadecynoyl-CoA in the cytosol. fatty-acid--CoA ligase (octadecynoate) (EC 6.2.1.2, 6.2.1.3), encoded by QQR13478_1.
- ATP + CoA + ocdca -> PPi + H+ + AMP + strcoa in the cytosol. acyl-coenzyme A ligase (EC 6.2.1.2, 6.2.1.3), encoded by QQR13478_1.
- ATP + CoA + ddca -> PPi + H+ + AMP + Lauroyl-CoA in the cytosol. acyl-coenzyme A ligase (EC 6.2.1.2, 6.2.1.3), encoded by QQR13478_1.
- ATP + CoA + Decanoate -> PPi + H+ + AMP + Decanoyl-CoA in the cytosol. fatty-acid--CoA ligase (decanoate), peroxisomal (EC 6.2.1.2, 6.2.1.3), encoded by QQR13478_1.
- ATP + CoA + Fatty acid (Iso-C16:1) <-> PPi + H+ + AMP + Iso-C16:1 CoA in the cytosol. fatty-acid--CoA ligase (Iso-C16:1) (EC 6.2.1.2, 6.2.1.3), encoded by QQR13478_1.
- ATP + CoA + Fatty acid (Anteiso-C17:1) <-> PPi + H+ + AMP + Anteiso-C17:1 CoA in the cytosol. fatty-acid--CoA ligase (anteiso-C17:1) (EC 6.2.1.2, 6.2.1.3), encoded by QQR13478_1.
- ATP + CoA + Fatty acid (Iso-C17:1) <-> PPi + H+ + AMP + Iso-C17:1 CoA in the cytosol. fatty-acid--CoA ligase (Iso-C17:1) (EC 6.2.1.2, 6.2.1.3), encoded by QQR13478_1.
- ATP + CoA + fa1 -> PPi + AMP + Iso-C14:0 CoA in the cytosol. fatty-acid--CoA ligase (Iso-C14:0) (EC 6.2.1.2, 6.2.1.3), encoded by QQR13478_1.
- ATP + CoA + fa4 -> PPi + AMP + Anteiso-C15:0 CoA in the cytosol. fatty-acid--CoA ligase (anteiso-C15:0) (EC 6.2.1.2, 6.2.1.3), encoded by QQR13478_1.
- ATP + CoA + fa3 -> PPi + AMP + Iso-C15:0 CoA in the cytosol. fatty-acid--CoA ligase (Iso-C15:0) (EC 6.2.1.2, 6.2.1.3), encoded by QQR13478_1.
- ATP + CoA + fa6 -> PPi + AMP + Iso-C16:0 CoA in the cytosol. fatty-acid--CoA ligase (Iso-C16:0) (EC 6.2.1.2, 6.2.1.3), encoded by QQR13478_1.
- ATP + CoA + fa11 -> PPi + AMP + Iso-C17:0 CoA in the cytosol. fatty-acid--CoA ligase (Iso-C17:0) (EC 6.2.1.2, 6.2.1.3), encoded by QQR13478_1.
- ATP + CoA + Oleate -> PPi + H+ + AMP + cis-octadec-9-enoyl-coa in the cytosol. acyl coa transferase (c18:1(c9)) (EC 6.2.1.2, 6.2.1.3), encoded by QQR13478_1.